One subsystem of EMBL GEMs Jonquetella anthropi DSM 22815, a genome-scale metabolic model of Jonquetella anthropi DSM 22815: 25 reactions and 8 genes.
The model file names no subsystems; reactions are grouped by the subsystem or pathway that their identifiers have in BiGG, VMH, KEGG or MetaCyc, so a group may be only a fragment of its pathway.

1. Acetoacetate transport via proton symport
   Acetoacetate [extracellular space] + H+ [extracellular space] <=> Acetoacetate [cytosol] + H+ [cytosol]

2. Acetaldehyde reversible transport
   Acetaldehyde [extracellular space] <=> Acetaldehyde [cytosol]
   Genes: none (spontaneous)

3. Acetate reversible transport via proton symport
   Acetate [extracellular space] + H+ [extracellular space] <=> Acetate [cytosol] + H+ [cytosol]

4. L alanine reversible transport via proton symport
   L-Alanine [extracellular space] + H+ [extracellular space] <=> L-Alanine [cytosol] + H+ [cytosol]
   Genes: WP_008522289.1

5. D arabinose reversible transport
   D Arabinose [extracellular space] <=> D Arabinose [cytosol]

6. Butyrate transport via proton symport, reversible
   Butyrate (n-C4:0) [extracellular space] + H+ [extracellular space] <=> Butyrate (n-C4:0) [cytosol] + H+ [cytosol]

7. Benzoate transport (diffusion)
   Benzoate [extracellular space] <=> Benzoate [cytosol]
   Genes: none (spontaneous)

8. CO2 transporter via diffusion
   CO2 [extracellular space] <=> CO2 [cytosol]
   Genes: none (spontaneous)

9. Deoxycytidine transport in via proton symport
   Deoxycytidine [extracellular space] + H+ [extracellular space] => Deoxycytidine [cytosol] + H+ [cytosol]

10. Ethanolamine transport via diffusion  extracellular
   Ethanolamine [extracellular space] <=> Ethanolamine [cytosol]

11. Glycolate transport via proton symport, reversible
   Glycolate [extracellular space] + H+ [extracellular space] <=> Glycolate [cytosol] + H+ [cytosol]

12. Glycine reversible transport via proton symport
   Glycine [extracellular space] + H+ [extracellular space] <=> Glycine [cytosol] + H+ [cytosol]
   Genes: WP_008522289.1

13. H2O transport via diffusion
   H2O [extracellular space] <=> H2O [cytosol]
   Genes: none (spontaneous)

14. H2St
   Hydrogen sulfide [extracellular space] <=> Hydrogen sulfide [cytosol]
   Genes: none (spontaneous)

15. Potassium reversible transport  via proton symport
   H+ [extracellular space] + Potassium [extracellular space] => H+ [cytosol] + Potassium [cytosol]
   Genes: WP_008522823.1 or WP_008523258.1 or (WP_008521056.1 and WP_008522823.1)

16. Sodium proton antiporter (H:NA is 1.5)
   2 Sodium [cytosol] + 3 H+ [extracellular space] => 3 H+ [cytosol] + 2 Sodium [extracellular space]
   Genes: WP_008521111.1

17. Ammonia reversible transport
   Ammonium [extracellular space] <=> Ammonium [cytosol]
   Genes: none (spontaneous)

18. O2 transport  diffusion
   O2 [extracellular space] <=> O2 [cytosol]
   Genes: none (spontaneous)

19. Pantothenate sodium symporter
   Sodium [extracellular space] + (R)-Pantothenate [extracellular space] <=> Sodium [cytosol] + (R)-Pantothenate [cytosol]
   Genes: WP_008521144.1

20. Putrescine/ornithine antiporter
   Ornithine [cytosol] + Putrescine [extracellular space] <=> Putrescine [cytosol] + Ornithine [extracellular space]

21. Spermidine transport out via proton antiport
   Spermidine [cytosol] + H+ [extracellular space] => H+ [cytosol] + Spermidine [extracellular space]
   Genes: WP_008523177.1

22. Succinate transport via proton symport
   H+ [extracellular space] + Succinate [extracellular space] <=> H+ [cytosol] + Succinate [cytosol]

23. Thymidine transport in via sodium symport
   Sodium [extracellular space] + Thymidine [extracellular space] => Sodium [cytosol] + Thymidine [cytosol]

24. Thiamine transport in via proton symport
   H+ [extracellular space] + Thiamin [extracellular space] => H+ [cytosol] + Thiamin [cytosol]

25. Uracil transport via facilated diffusion
   Uracil [extracellular space] <=> Uracil [cytosol]
   Genes: WP_008522357.1

Genes: WP_008522289.1, WP_008522823.1, WP_008523258.1, WP_008521056.1, WP_008521111.1, WP_008521144.1, WP_008523177.1, WP_008522357.1

Subsystem: Transport, extracellular